Cardiolipin Biosynthesis CL(18:1(9Z)/18:1(11Z)/18:1(11Z)/22:1(13Z)) (SMP0081580, PW082596)

Organism: Arabidopsis thaliana
Category: Metabolite Pathway / Metabolic

Description:
Cardiolipin (CL) is an important component of the inner mitochondrial membrane, and it is essential for the optimal function of numerous enzymes that are involved in mitochondrial energy metabolism (Wikipedia). Cardiolipin biosynthesis occurs mainly in the mitochondria. All membrane-localized enzymes are coloured dark green in the image. First, dihydroxyacetone phosphate (or glycerone phosphate) from glycolysis is used by the chloroplastic enzyme glycerol-3-phosphate dehydrogenase [NAD(+)] to synthesize sn-glycerol 3-phosphate. Second, the mitochondrial enzyme glycerol-3-phosphate acyltransferase esterifies an acyl-group to the sn-1 position of sn-glycerol 3-phosphate to form 1-acyl-sn-glycerol 3-phosphate (lysophosphatidic acid or LPA). Third, the enzyme 1-acyl-sn-glycerol-3-phosphate acyltransferase converts LPA into phosphatidic acid (PA or 1,2-diacyl-sn-glycerol 3-phosphate) by esterifying an acyl-group to the sn-2 position of the glycerol backbone. PA is then transferred to the inner mitochondrial membrane to continue cardiolipin synthesis. Fourth, magnesium-dependent phosphatidate cytidylyltransferase catalyzes the conversion of PA into CDP-diacylglycerol. Fifth, CDP-diacylglycerol--glycerol-3-phosphate 3-phosphatidyltransferase synthesizes phosphatidylglycerophosphate (PGP). Sixth, phosphatidylglycerophosphatase and protein-tyrosine phosphatase dephosphorylates PGP to form phosphatidylglycerol (PG). Last, cardiolipin synthase catalyzes the synthesis of cardiolipin by transferring a phosphatidyl group from a second CDP-diacylglycerol to PG. It requires a divalent metal cation cofactor.

Steps:
1. NADH + Dihydroxyacetone phosphate + Hydrogen Ion => NAD + Glycerol 3-phosphate; catalyst: Glycerol-3-phosphate dehydrogenase [NAD(+)], chloroplastic (DHAPRD)
2. Oleoyl-CoA + Glycerol 3-phosphate => Coenzyme A + LPA(18:1(9Z)/0:0); catalyst: glycerol-3-phosphate acyltransferase 1 (GPAT1)
3. LPA(18:1(9Z)/0:0) + cis-Vaccenoyl-CoA => Coenzyme A + PA(18:1(9Z)/18:1(11Z)); catalyst: 1-acyl-sn-glycerol-3-phosphate acyltransferase 3 (LPAT3)
4. Transport: PA(18:1(9Z)/18:1(11Z)) [Mitochondrial Outer Membrane] => PA(18:1(9Z)/18:1(11Z)) [Mitochondrial Inner Membrane]
5. Cytidine triphosphate + PA(18:1(9Z)/18:1(11Z)) => CDP-DG(18:1(9Z)/18:1(11Z)) + Pyrophosphate; catalyst: Phosphatidate cytidylyltransferase 1 (CDS1); EC 2.7.7.41
6. CDP-DG(18:1(9Z)/18:1(11Z)) + Glycerol 3-phosphate => Cytidine monophosphate + PGP(18:1(9Z)/18:1(11Z)); catalyst: CDP-diacylglycerol--glycerol-3-phosphate 3-phosphatidyltransferase 1, chloroplastic (PGP1); EC 2.7.8.5
7. Water + PGP(18:1(9Z)/18:1(11Z)) => PG(18:1(9Z)/18:1(11Z)) + Phosphate; catalyst: Putative dual specificity protein phosphatase DSP8 (AT2G35680)
8. PG(18:1(9Z)/18:1(11Z)) + CDP-DG(18:1(11Z)/22:1(13Z)) => Cytidine monophosphate + CL(18:1(9Z)/18:1(11Z)/18:1(11Z)/22:1(13Z)); catalyst: Cardiolipin synthase (CMP-forming), mitochondrial (CLS)

Linked pathways:
Glycolysis via Dihydroxyacetone phosphate

Proteins:
Cardiolipin synthase (CMP-forming), mitochondrial (CLS, Q93YW7); Phosphatidate cytidylyltransferase 1 (CDS1, O04928); 1-acyl-sn-glycerol-3-phosphate acyltransferase 3 (LPAT3, Q9SYC8); Putative dual specificity protein phosphatase DSP8 (AT2G35680, Q9ZQP1); glycerol-3-phosphate acyltransferase 1 (GPAT1, Q9SHJ5); CDP-diacylglycerol--glycerol-3-phosphate 3-phosphatidyltransferase 1, chloroplastic (PGP1, O80952); Glycerol-3-phosphate dehydrogenase [NAD(+)] 1, chloroplastic (DHAPRD, Q9SCX9)

Metabolites:
CDP-DG(18:1(11Z)/22:1(13Z)); CDP-DG(18:1(9Z)/18:1(11Z)); CL(18:1(9Z)/18:1(11Z)/18:1(11Z)/22:1(13Z)); Coenzyme A; Cytidine monophosphate; Cytidine triphosphate; Dihydroxyacetone phosphate; Glycerol 3-phosphate; Hydrogen Ion; LPA(18:1(9Z)/0:0); NAD; NADH; Oleoyl-CoA; PA(18:1(9Z)/18:1(11Z)); PG(18:1(9Z)/18:1(11Z)); PGP(18:1(9Z)/18:1(11Z)); Phosphate; Pyrophosphate; Water; cis-Vaccenoyl-CoA

References:
PMID 22409430, PMID 22303259, PMID 9628582, PMID 27862469, PMID 14593172, PMID 12897259, PMID 11130712, PMID 14993207, PMID 9085581, PMID 12068104, PMID 10617197